Riboflavin metabolism in Lactobacillus brevis KB290
Subsystem of Path2Models BMID000000142807, a genome-scale metabolic model of Lactobacillus brevis KB290. It holds 9 reactions and 5 genes.
The model assigns no subsystems; reactions are grouped by the KEGG pathway of their KEGG reaction, so a group may be only a fragment of its pathway. Arrows are two-way because the pipeline did not curate directions.

1. ATP:FMN adenylyltransferase (MNXR55426_i), EC 2.7.7.2
   H(+) + ATP + flavin mononucleotide ⇌ diphosphate(3-) + FAD  (intracellular)
   Genes: LVISKB_1273

2. GTP 7,8-8,9-dihydrolase (diphosphate-forming) (MNXR2835_i), EC 3.5.4.25
   3 H2O + GTP ⇌ 2 H(+) + diphosphate(3-) + formate + 2,5-diamino-4-hydroxy-6-(5-phosphonatoribosylamino)pyrimidine(3-)  (intracellular)
   Genes: LVISKB_1592

3. 2,5-Diamino-6-hydroxy-4-(5-phosphoribosylamino)-pyrimidine 2-aminohydrolase (MNXR1583_i), EC 3.5.4.26
   H(+) + H2O + 2,5-diamino-4-hydroxy-6-(5-phosphonatoribosylamino)pyrimidine(3-) ⇌ NH4(+) + 5-amino-6-(5-phospho-D-ribosylamino)uracil  (intracellular)
   Genes: LVISKB_1594

4. 5-amino-6-(5-phosphoribitylamino)uracil:NADP+ 1'-oxidoreductase (MNXR745_i), EC 1.1.1.193
   H(+) + 5-amino-6-(5-phospho-D-ribosylamino)uracil + NADPH ⇌ 5-amino-6-(5-phospho-D-ribitylamino)uracil + NADP(+)  (intracellular)
   Genes: LVISKB_1594

5. D-ribulose 5-phosphate formate-lyase (L-3,4-dihydroxybutan-2-one 4-phosphate-forming) (MNXR55201_i), EC 4.1.99.12
   H(+) + 1-deoxy-L-glycero-tetrulose 4-phosphate + formate ⇌ D-ribulose 5-phosphate(2-)  (intracellular)
   Genes: LVISKB_1592

6. ATP:riboflavin 5'-phosphotransferase (MNXR55877_i), EC 2.7.1.26
   H(+) + flavin mononucleotide + ADP ⇌ riboflavin + ATP  (intracellular)
   Genes: LVISKB_1273

7. 6,7-Dimethyl-8-(1-D-ribityl)lumazine:6,7-dimethyl-8-(1-D-ribityl)lumazine 2,3-butanediyltransferase (MNXR4584_i), EC 2.5.1.9
   H(+) + riboflavin + 5-amino-6-(D-ribitylamino)uracil ⇌ H(+) + 2 6,7-dimethyl-8-(1-D-ribityl)lumazine  (intracellular)
   Genes: LVISKB_1593

8. 5-amino-6-(D-ribitylamino)uracil butanedionetransferase (MNXR55878_i), EC 2.5.1.78, 2.5.1.9
   H(+) + 6,7-dimethyl-8-(1-D-ribityl)lumazine + 2 H2O + phosphate ⇌ H(+) + 1-deoxy-L-glycero-tetrulose 4-phosphate + 5-amino-6-(D-ribitylamino)uracil  (intracellular)
   Genes: LVISKB_1591

9. CTP:riboflavin 5'-phosphotransferase (MNXR57281_i), EC 2.7.1.161
   H(+) + CDP + flavin mononucleotide ⇌ riboflavin + CTP(3-)  (intracellular)
   Genes: LVISKB_1273